# Metabolic pathways - Metabacillus hrfriensis (part 4 of 5)
KEGG pathway mhrf01100
Organism: Metabacillus hrfriensis (Prokaryotes > Bacteria > Bacilli > Metabacillus)
Projected from a reference pathway through KEGG orthologs, so not all of it need apply to this organism.
Only part of this genome's gene assignments is listed here.

Further reactions:
Uracil <=> 5,6-Dihydrouracil. 5,6-Dihydrouracil + NAD+ <=> Uracil + NADH + H+ (R00977, EC 1.3.1.1). Catalysed by dihydropyrimidine dehydrogenase (NAD+) subunit PreA: preA (QLQ22_09775).
5,6-Dihydrouracil <=> 3-Ureidopropionate. 5,6-Dihydrouracil + H2O <=> 3-Ureidopropionate (R02269, EC 3.5.2.2). Catalysed by dihydropyrimidinase: hydA (QLQ22_09780).
Thymine <=> (R)-5,6-Dihydrothymine. (R)-5,6-Dihydrothymine + NAD+ <=> Thymine + NADH + H+ (R11026, EC 1.3.1.1). Catalysed by dihydropyrimidine dehydrogenase (NAD+) subunit PreA: preA.
(R)-5,6-Dihydrothymine <=> (R)-3-Ureidoisobutyrate. (R)-5,6-Dihydrothymine + H2O <=> (R)-3-Ureidoisobutyrate (R03055, EC 3.5.2.2). Catalysed by dihydropyrimidinase: hydA.
Orotate + 5-Phospho-alpha-D-ribose 1-diphosphate <=> Orotidine 5'-phosphate. Orotidine 5'-phosphate + Diphosphate <=> Orotate + 5-Phospho-alpha-D-ribose 1-diphosphate (R01870, EC 2.4.2.10). Catalysed by orotate phosphoribosyltransferase: pyrE (QLQ22_10685).
Orotidine 5'-phosphate <=> UMP. Orotidine 5'-phosphate <=> UMP + CO2 (R00965, EC 4.1.1.23). Catalysed by orotidine-5'-phosphate decarboxylase: pyrF (QLQ22_10680).
Isocitrate <=> Glyoxylate. Isocitrate <=> Succinate + Glyoxylate (R00479, EC 4.1.3.1). Catalysed by isocitrate/methylisocitrate lyase: aceA.
L-Threonine <=> 2-Oxobutanoate. L-Threonine <=> 2-Oxobutanoate + Ammonia (R00996, EC 4.3.1.19). Catalysed by threonine dehydratase: ilvA (QLQ22_15980).
7,8-Dihydroneopterin 3'-triphosphate <=> 6-Pyruvoyltetrahydropterin. 7,8-Dihydroneopterin 3'-triphosphate <=> 6-Pyruvoyltetrahydropterin + Triphosphate (R04286, EC 4.2.3.12). Catalysed by 6-pyruvoyltetrahydropterin/6-carboxytetrahydropterin synthase: queD.
dTMP <=> dTDP. ATP + dTMP <=> ADP + dTDP (R02094, EC 2.7.4.9). Catalysed by dTMP kinase: tmk (QLQ22_00225).
dTDP <=> dTTP. ATP + dTDP <=> ADP + dTTP (R02093, EC 2.7.4.6). Catalysed by nucleoside-diphosphate kinase: ndk.
Ammonia <=> L-Glutamine. ATP + L-Glutamate + Ammonia <=> ADP + Orthophosphate + L-Glutamine (R00253, EC 6.3.1.2). Catalysed by glutamine synthetase: glnA (QLQ22_12020).
Chorismate <=> Anthranilate. Chorismate + Ammonia <=> Anthranilate + Pyruvate + H2O (R00985, EC 4.1.3.27). Catalysed by anthranilate synthase component I: trpE (QLQ22_16625).
Chorismate <=> Anthranilate. Chorismate + L-Glutamine <=> Anthranilate + Pyruvate + L-Glutamate (R00986, EC 4.1.3.27). Catalysed by anthranilate synthase component I: trpE.
Indoleglycerol phosphate <=> L-Tryptophan. L-Serine + Indoleglycerol phosphate <=> L-Tryptophan + D-Glyceraldehyde 3-phosphate + H2O (R02722, EC 4.2.1.20). Catalysed by tryptophan synthase alpha chain: trpA.
(2R)-O-Phospho-3-sulfolactate <=> (2R)-3-Sulfolactate. (2R)-O-Phospho-3-sulfolactate + H2O <=> (2R)-3-Sulfolactate + Orthophosphate (R05789, EC 3.1.3.71). Catalysed by 2-phosphosulfolactate phosphatase: QLQ22_10125.
(2R)-3-Sulfolactate <=> 3-Sulfopyruvate. (2R)-3-Sulfolactate + NAD+ <=> 3-Sulfopyruvate + NADH + H+ (R07136, EC 1.1.1.37). Catalysed by malate dehydrogenase: mdh.
D-Glucuronate <=> D-Fructuronate (R01482, EC 5.3.1.12). Catalysed by glucuronate isomerase: uxaC.
L-Tyrosine <=> 3-(4-Hydroxyphenyl)pyruvate. L-Tyrosine + 2-Oxoglutarate <=> 3-(4-Hydroxyphenyl)pyruvate + L-Glutamate (R00734, EC 2.6.1.9). Catalysed by histidinol-phosphate aminotransferase: hisC.
L-Tyrosine <=> 3-(4-Hydroxyphenyl)pyruvate. L-Tyrosine + H2O + Oxygen <=> 3-(4-Hydroxyphenyl)pyruvate + Ammonia + Hydrogen peroxide (R00729, EC 1.4.3.2). Catalysed by L-amino-acid oxidase: QLQ22_11480.
3-Oxopropanoate <=> Acetyl-CoA. 3-Oxopropanoate + CoA + NAD+ <=> Acetyl-CoA + CO2 + NADH + H+ (R00705, EC 1.2.1.18, 1.2.1.27). Catalysed by malonate-semialdehyde dehydrogenase (acetylating) / methylmalonate-semialdehyde dehydrogenase: QLQ22_05365.
3-Oxopropanoate <=> Acetyl-CoA. 3-Oxopropanoate + CoA + NADP+ <=> Acetyl-CoA + CO2 + NADPH + H+ (R00706, EC 1.2.1.18). Catalysed by malonate-semialdehyde dehydrogenase (acetylating) / methylmalonate-semialdehyde dehydrogenase: QLQ22_05365.
Dephospho-CoA <=> CoA. ATP + Dephospho-CoA <=> ADP + CoA (R00130, EC 2.7.1.24). Catalysed by dephospho-CoA kinase: coaE (QLQ22_19085).
GTP <=> (8S)-3',8-Cyclo-7,8-dihydroguanosine 5'-triphosphate. GTP + S-Adenosyl-L-methionine + Reduced acceptor <=> (8S)-3',8-Cyclo-7,8-dihydroguanosine 5'-triphosphate + 5'-Deoxyadenosine + L-Methionine + Acceptor (R09394, EC 4.1.99.22). Catalysed by GTP 3',8-cyclase: moaA (QLQ22_12905).
(8S)-3',8-Cyclo-7,8-dihydroguanosine 5'-triphosphate <=> Precursor Z. (8S)-3',8-Cyclo-7,8-dihydroguanosine 5'-triphosphate + H2O <=> Precursor Z + Diphosphate (R11372, EC 4.6.1.17). Catalysed by cyclic pyranopterin monophosphate synthase: moaC (QLQ22_01530).
Molybdopterin <=> Adenylated molybdopterin. ATP + Molybdopterin <=> Diphosphate + Adenylated molybdopterin (R09726, EC 2.7.7.75). Catalysed by molybdopterin adenylyltransferase: QLQ22_19310.
L-Serine <=> Pyruvate. L-Serine <=> Pyruvate + Ammonia (R00220, EC 4.3.1.19). Catalysed by threonine dehydratase: ilvA.
3-Aminopropanal <=> beta-Alanine. 3-Aminopropanal + NAD+ + H2O <=> beta-Alanine + NADH + H+ (R00904, EC 1.2.1.3). Catalysed by aldehyde dehydrogenase (NAD+): QLQ22_01205.
8-Amino-7-(carboxyamino)nonanoate <=> Dethiobiotin. 8-Amino-7-(carboxyamino)nonanoate + ATP <=> Dethiobiotin + ADP + Orthophosphate (R12934, EC 6.3.3.3). Catalysed by dethiobiotin synthetase: bioD.
UDP-2,3-diacetamido-2,3-dideoxy-alpha-D-glucuronate <=> UDP-2,3-diacetamido-2,3-dideoxy-alpha-D-mannuronate (R09600, EC 5.1.3.23). Catalysed by UDP-GlcNAc3NAcA epimerase: wecB (QLQ22_07100).
Decaprenol phosphate + UDP-N-acetyl-D-glucosamine <=> GlcNAc-pyrophosphoryldecaprenol. UDP-N-acetyl-D-glucosamine + Decaprenol phosphate <=> UMP + GlcNAc-pyrophosphoryldecaprenol (R12075, EC 2.7.8.35). Catalysed by UDP-GlcNAc:undecaprenyl-phosphate/decaprenyl-phosphate GlcNAc-1-phosphate transferase: QLQ22_23270.
Agmatine <=> Putrescine. Agmatine + H2O <=> Putrescine + Urea (R01157, EC 3.5.3.11). Catalysed by agmatinase: speB (QLQ22_24220).
N4-Acetylaminobutanal <=> 4-Acetamidobutanoate. N4-Acetylaminobutanal + NAD+ + H2O <=> 4-Acetamidobutanoate + NADH + H+ (R05050, EC 1.2.1.3). Catalysed by aldehyde dehydrogenase (NAD+): QLQ22_01205.
D-arabino-Hex-3-ulose 6-phosphate <=> D-Fructose 6-phosphate (R05339, EC 5.3.1.27). Catalysed by 6-phospho-3-hexuloisomerase: hxlB (QLQ22_14095), hxlB (QLQ22_15610).
2,5-Dioxopentanoate <=> 2-Oxoglutarate. 2,5-Dioxopentanoate + NADP+ + H2O <=> 2-Oxoglutarate + NADPH + H+ (R00264, EC 1.2.1.3). Catalysed by aldehyde dehydrogenase (NAD+): QLQ22_01205.
(S)-1-Pyrroline-5-carboxylate <=> L-Proline. L-Proline + NAD+ <=> (S)-1-Pyrroline-5-carboxylate + NADH + H+ (R01248, EC 1.5.1.2). Catalysed by pyrroline-5-carboxylate reductase: proC.
3-Phosphonooxypyruvate <=> O-Phospho-L-serine. O-Phospho-L-serine + 2-Oxoglutarate <=> 3-Phosphonooxypyruvate + L-Glutamate (R04173, EC 2.6.1.52). Catalysed by phosphoserine aminotransferase: serC.
alpha-D-Glucose 6-phosphate <=> D-Glucose 1-phosphate. D-Glucose 1-phosphate <=> alpha-D-Glucose 6-phosphate (R00959, EC 5.4.2.2). Catalysed by phosphoglucomutase: QLQ22_04070.
CDP-diacylglycerol <=> Phosphatidylserine. CDP-diacylglycerol + L-Serine <=> CMP + Phosphatidylserine (R01800, EC 2.7.8.8). Catalysed by CDP-diacylglycerol---serine O-phosphatidyltransferase: pssA (QLQ22_18260).
L-Arogenate <=> L-Phenylalanine. L-Arogenate <=> L-Phenylalanine + H2O + CO2 (R00691, EC 4.2.1.51). Catalysed by prephenate dehydratase: pheA.
L-Glutamate 5-semialdehyde <=> L-Glutamate. L-Glutamate 5-semialdehyde + NADP+ + H2O <=> L-Glutamate + NADPH + H+ (R13148, EC 1.2.1.88). Catalysed by 1-pyrroline-5-carboxylate dehydrogenase: pruA (QLQ22_01895), pruA (QLQ22_04335), pruA (QLQ22_04385).
Starch <=> D-Glucose 1-phosphate. Starch + Orthophosphate <=> Amylose + D-Glucose 1-phosphate (R02111, EC 2.4.1.1). Catalysed by pullulanase: pulA (QLQ22_19650).
D-Glucose 1-phosphate <=> D-Glucose 6-phosphate (R08639, EC 5.4.2.2). Catalysed by phosphoglucomutase: QLQ22_04070.
UDP-N-acetyl-alpha-D-glucosamine <=> UDP-N-acetyl-D-mannosamine (R00420, EC 5.1.3.14). Catalysed by UDP-N-acetylglucosamine 2-epimerase (non-hydrolysing): wecB (QLQ22_23285).
Hexadecanoic acid <=> Palmitoyl-CoA. ATP + Hexadecanoic acid + CoA <=> AMP + Palmitoyl-CoA + Diphosphate (R01280, EC 6.2.1.3). Catalysed by long-chain-fatty-acid---CoA ligase: QLQ22_18935.
Ubiquinone + NADH + H+ => Ubiquinol + NAD+. Ubiquinone + NADH + H+ + 4 H+ <=> Ubiquinol + NAD+ + 4 H+ (R11945, EC 7.1.1.2). Catalysed by NADH-quinone oxidoreductase subunit A: QLQ22_23870; NADH-quinone oxidoreductase subunit B: QLQ22_23865; NADH-quinone oxidoreductase subunit H: nuoH (QLQ22_23850); NADH-quinone oxidoreductase subunit I: nuoI (QLQ22_23845); NADH-quinone oxidoreductase subunit K: nuoK (QLQ22_23835); NADH-quinone oxidoreductase subunit L: nuoL (QLQ22_23830); NADH-quinone oxidoreductase subunit N: nuoN (QLQ22_23820).
D-Ribose 5-phosphate + D-Glyceraldehyde 3-phosphate + L-Glutamine <=> Pyridoxal phosphate. D-Ribose 5-phosphate + D-Glyceraldehyde 3-phosphate + L-Glutamine <=> Pyridoxal phosphate + L-Glutamate + 3 H2O + Orthophosphate (R10089, EC 4.3.3.6). Catalysed by pyridoxal 5'-phosphate synthase pdxS subunit: pdxS (QLQ22_00095); pyridoxal 5'-phosphate synthase pdxT subunit: pdxT (QLQ22_00100).
2-Oxoadipate <=> Glutaryl-CoA. 2-Oxoadipate + CoA + NAD+ <=> Glutaryl-CoA + CO2 + NADH + H+ (R01933, EC 1.2.1.-). Catalysed by dihydrolipoyl dehydrogenase: lpdA; 2-oxoglutarate dehydrogenase E2 component (dihydrolipoamide succinyltransferase): odhB.
Malonyl-[acyl-carrier protein] + Hexadecanoyl-[acp] <=> 3-Oxostearoyl-[acp]. Hexadecanoyl-[acp] + Malonyl-[acyl-carrier protein] <=> 3-Oxostearoyl-[acp] + Acyl-carrier protein + CO2 (R07762, EC 2.3.1.179). Catalysed by 3-oxoacyl-[acyl-carrier-protein] synthase II: fabF.
3-Oxostearoyl-[acp] <=> (3R)-3-Hydroxyoctadecanoyl-[acyl-carrier protein]. 3-Oxostearoyl-[acp] + NADPH + H+ <=> (3R)-3-Hydroxyoctadecanoyl-[acyl-carrier protein] + NADP+ (R07763, EC 1.1.1.100). Catalysed by 3-oxoacyl-[acyl-carrier protein] reductase: QLQ22_11365, QLQ22_19275.
(3R)-3-Hydroxyoctadecanoyl-[acyl-carrier protein] <=> (2E)-Octadecenoyl-[acp]. (3R)-3-Hydroxyoctadecanoyl-[acyl-carrier protein] <=> (2E)-Octadecenoyl-[acp] + H2O (R07764, EC 2.3.1.-, 4.2.1.-). Catalysed by 3-hydroxyacyl-[acyl-carrier-protein] dehydratase: fabZ.
(2E)-Octadecenoyl-[acp] <=> Octadecanoyl-[acyl-carrier protein]. (2E)-Octadecenoyl-[acp] + NADH + H+ <=> Octadecanoyl-[acyl-carrier protein] + NAD+ (R07765, EC 1.3.1.9). Catalysed by enoyl-[acyl-carrier protein] reductase I: fabI.
CoA <=> Acyl-carrier protein. CoA + Apo-[acyl-carrier protein] <=> Adenosine 3',5'-bisphosphate + Acyl-carrier protein (R01625, EC 2.7.8.7). Catalysed by holo-[acyl-carrier protein] synthase: acpS (QLQ22_01335).
Propanoyl-CoA <=> Propanoyl phosphate. Propanoyl-CoA + Orthophosphate <=> Propanoyl phosphate + CoA (R00921, EC 2.3.1.8). Catalysed by phosphate acetyltransferase: pta.
Fumarate <=> L-Aspartate. L-Aspartate <=> Fumarate + Ammonia (R00490, EC 4.3.1.1). Catalysed by aspartate ammonia-lyase: aspA (QLQ22_02160), aspA (QLQ22_06735).
L-Glutamate <=> L-Glutamine. L-Glutamine + H2O <=> L-Glutamate + Ammonia (R00256, EC 3.5.1.2). Catalysed by phosphoribosylformylglycinamidine synthase subunit PurQ / glutaminase: purQ.
2-Oxoglutaramate <=> 2-Oxoglutarate. 2-Oxoglutaramate + H2O <=> 2-Oxoglutarate + Ammonia (R00269, EC 3.5.1.3). Catalysed by omega-amidase: QLQ22_09010.
L-Glutamate <=> D-Glutamate (R00260, EC 5.1.1.3). Catalysed by glutamate racemase: racE (QLQ22_18860).
L-Glutamate <=> (S)-1-Pyrroline-5-carboxylate. (S)-1-Pyrroline-5-carboxylate + NAD+ + 2 H2O <=> L-Glutamate + NADH + H+ (R00707, EC 1.2.1.88). Catalysed by 1-pyrroline-5-carboxylate dehydrogenase: pruA.
L-erythro-4-Hydroxyglutamate <=> L-1-Pyrroline-3-hydroxy-5-carboxylate. L-1-Pyrroline-3-hydroxy-5-carboxylate + NAD+ + 2 H2O <=> L-erythro-4-Hydroxyglutamate + NADH + H+ (R04444, EC 1.2.1.88). Catalysed by 1-pyrroline-5-carboxylate dehydrogenase: pruA.
L-erythro-4-Hydroxyglutamate <=> L-1-Pyrroline-3-hydroxy-5-carboxylate. L-1-Pyrroline-3-hydroxy-5-carboxylate + NADP+ + 2 H2O <=> L-erythro-4-Hydroxyglutamate + NADPH + H+ (R04445, EC 1.2.1.88). Catalysed by 1-pyrroline-5-carboxylate dehydrogenase: pruA.
L-erythro-4-Hydroxyglutamate <=> L-4-Hydroxyglutamate semialdehyde. L-erythro-4-Hydroxyglutamate + NADH + H+ <=> L-4-Hydroxyglutamate semialdehyde + NAD+ + H2O (R05051, EC 1.2.1.88). Catalysed by 1-pyrroline-5-carboxylate dehydrogenase: pruA.
(4R)-4-Hydroxy-2-oxoglutarate <=> L-erythro-4-Hydroxyglutamate. D-Aspartate + (4R)-4-Hydroxy-2-oxoglutarate <=> Oxaloacetate + L-erythro-4-Hydroxyglutamate (R05053, EC 2.6.1.21). Catalysed by D-alanine transaminase: dat (QLQ22_04610).
Glycolaldehyde <=> Glycolate. Glycolaldehyde + NAD+ + H2O <=> Glycolate + NADH + H+ (R01333, EC 1.2.1.21). Catalysed by lactaldehyde dehydrogenase / glycolaldehyde dehydrogenase: aldA (QLQ22_08525).
L-Threonine <=> L-2-Amino-3-oxobutanoic acid. L-Threonine + NAD+ <=> L-2-Amino-3-oxobutanoic acid + NADH + H+ (R01465, EC 1.1.1.103). Catalysed by threonine 3-dehydrogenase: tdh (QLQ22_11430).
Acetate <=> Acetyl adenylate. ATP + Acetate <=> Diphosphate + Acetyl adenylate (R00316, EC 6.2.1.1). Catalysed by acetyl-CoA synthetase: QLQ22_19370, acsA.
Acetyl adenylate <=> Acetyl-CoA. Acetyl adenylate + CoA <=> AMP + Acetyl-CoA (R00236, EC 6.2.1.1). Catalysed by acetyl-CoA synthetase: QLQ22_19370, acsA.
Acetaldehyde <=> Acetate. Acetaldehyde + NAD+ + H2O <=> Acetate + NADH + H+ (R00710, EC 1.2.1.3). Catalysed by aldehyde dehydrogenase (NAD+): QLQ22_01205.
Methylphosphonate <=> alpha-D-Ribose 1-methylphosphonate 5-triphosphate. ATP + Methylphosphonate <=> alpha-D-Ribose 1-methylphosphonate 5-triphosphate + Adenine (R10185, EC 2.7.8.37). Catalysed by alpha-D-ribose 1-methylphosphonate 5-triphosphate synthase subunit PhnL: phnL (QLQ22_07830); alpha-D-ribose 1-methylphosphonate 5-triphosphate synthase subunit PhnH: phnH (QLQ22_07800); alpha-D-ribose 1-methylphosphonate 5-triphosphate synthase subunit PhnG: phnG (QLQ22_07795).
Methylglyoxal <=> Pyruvate. Methylglyoxal + NAD+ + H2O <=> Pyruvate + NADH + H+ (R00203, EC 1.2.1.22). Catalysed by lactaldehyde dehydrogenase / glycolaldehyde dehydrogenase: aldA.
Acetyl phosphate <=> Acetate. Acetyl phosphate + H2O <=> Acetate + Orthophosphate (R00317, EC 3.6.1.7). Catalysed by acylphosphatase: QLQ22_03170.
Pyruvate <=> Acetyl-CoA. Pyruvate + CoA + NAD+ <=> Acetyl-CoA + CO2 + NADH + H+ (R00209, EC 1.2.1.104). Catalysed by pyruvate dehydrogenase E1 component subunit alpha: pdhA (QLQ22_10020); dihydrolipoyl dehydrogenase: lpdA.
Pyruvate <=> L-Cysteine. L-Cysteine + H2O <=> Hydrogen sulfide + Pyruvate + Ammonia (R00782, EC 4.4.1.13). Catalysed by cysteine-S-conjugate beta-lyase: metC; cysteine-S-conjugate beta-lyase: QLQ22_21175.
L-Cystine <=> Thiocysteine. L-Cystine + H2O <=> Pyruvate + Ammonia + Thiocysteine (R02408, EC 4.4.1.13). Catalysed by cysteine-S-conjugate beta-lyase: metC; cysteine-S-conjugate beta-lyase: QLQ22_21175.
Pyruvate <=> D-Alanine. D-Alanine + 2-Oxoglutarate <=> Pyruvate + D-Glutamate (R01148, EC 2.6.1.21). Catalysed by D-alanine transaminase: dat.
Pyruvate <=> D-Alanine. D-Amino acid + Pyruvate <=> 2-Oxo acid + D-Alanine (R01344, EC 2.6.1.21). Catalysed by D-alanine transaminase: dat.
Phosphoenolpyruvate <=> Pyruvate. Nucleoside triphosphate + Pyruvate <=> NDP + Phosphoenolpyruvate (R02320, EC 2.7.1.40). Catalysed by pyruvate kinase: pyk.
Oxaloacetate <=> L-Aspartate. L-Aspartate + H2O + Oxygen <=> Oxaloacetate + Ammonia + Hydrogen peroxide (R00357, EC 1.4.3.16, 1.4.3.2). Catalysed by L-aspartate oxidase: nadB; L-amino-acid oxidase: QLQ22_11480.
2-Oxoglutarate <=> Succinyl-CoA. 2-Oxoglutarate + CoA + NAD+ <=> Succinyl-CoA + CO2 + NADH + H+ (R08549, EC 1.2.1.105). Catalysed by 2-oxoglutarate dehydrogenase E1 component: sucA; dihydrolipoyl dehydrogenase: lpdA; 2-oxoglutarate dehydrogenase E2 component (dihydrolipoamide succinyltransferase): odhB.
D-Glutamate <=> D-Glutamine. D-Glutamine + H2O <=> D-Glutamate + Ammonia (R01579, EC 3.5.1.2). Catalysed by phosphoribosylformylglycinamidine synthase subunit PurQ / glutaminase: purQ.
trans,trans-Farnesyl diphosphate <=> Squalene. 2 trans,trans-Farnesyl diphosphate + NADPH + H+ <=> Squalene + 2 Diphosphate + NADP+ (R06223, EC 2.5.1.21). Catalysed by farnesyl-diphosphate farnesyltransferase: QLQ22_15775.
(S)-Methylmalonate semialdehyde <=> Propanoyl-CoA. (S)-Methylmalonate semialdehyde + CoA + NAD+ <=> Propanoyl-CoA + CO2 + NADH + H+ (R00935, EC 1.2.1.27). Catalysed by malonate-semialdehyde dehydrogenase (acetylating) / methylmalonate-semialdehyde dehydrogenase: QLQ22_05365.
(S)-Methylmalonate semialdehyde <=> Methylmalonate. (S)-Methylmalonate semialdehyde + NAD+ + H2O <=> Methylmalonate + NADH + H+ (R03869, EC 1.2.1.3). Catalysed by aldehyde dehydrogenase (NAD+): QLQ22_01205.
D-Phenylalanine <=> Phenylpyruvate. D-Phenylalanine + 2-Oxoglutarate <=> Phenylpyruvate + D-Glutamate (R01582, EC 2.6.1.21). Catalysed by D-alanine transaminase: dat.
L-Phenylalanine <=> Phenylpyruvate. L-Phenylalanine + H2O + Oxygen <=> Phenylpyruvate + Ammonia + Hydrogen peroxide (R00689, EC 1.4.3.2). Catalysed by L-amino-acid oxidase: QLQ22_11480.
4-Hydroxyphenylacetate <=> 3,4-Dihydroxyphenylacetate. 4-Hydroxyphenylacetate + Oxygen + NADH + H+ <=> 3,4-Dihydroxyphenylacetate + NAD+ + H2O (R02698, EC 1.14.14.9). Catalysed by 4-hydroxyphenylacetate 3-monooxygenase: hpaB (QLQ22_21390).
Itaconate <=> Itaconyl-CoA. ATP + Itaconate + CoA <=> ADP + Orthophosphate + Itaconyl-CoA (R02404, EC 6.2.1.5). Catalysed by succinyl-CoA synthetase alpha subunit: sucD; succinyl-CoA synthetase beta subunit: sucC.
Glycerone phosphate <=> Methylglyoxal. Glycerone phosphate <=> Methylglyoxal + Orthophosphate (R01016, EC 4.2.3.3). Catalysed by methylglyoxal synthase: mgsA (QLQ22_16510).
2-Deoxy-5-keto-D-gluconic acid 6-phosphate <=> 2-Deoxy-5-keto-D-gluconic acid. 2-Deoxy-5-keto-D-gluconic acid + ATP <=> 2-Deoxy-5-keto-D-gluconic acid 6-phosphate + ADP (R05661, EC 2.7.1.92). Catalysed by 5-dehydro-2-deoxygluconokinase: iolC (QLQ22_05360).
Guanosine 3'-diphosphate 5'-triphosphate <=> Guanosine 3',5'-bis(diphosphate). Guanosine 3'-diphosphate 5'-triphosphate + H2O <=> Guanosine 3',5'-bis(diphosphate) + Orthophosphate (R03409, EC 3.6.1.11, 3.6.1.40). Catalysed by exopolyphosphatase / guanosine-5'-triphosphate,3'-diphosphate pyrophosphatase: ppx (QLQ22_09600).
GDP <=> GTP. GTP + Pyruvate <=> GDP + Phosphoenolpyruvate (R00430, EC 2.7.1.40). Catalysed by pyruvate kinase: pyk.
Guanine <=> GMP. GMP + Diphosphate <=> Guanine + 5-Phospho-alpha-D-ribose 1-diphosphate (R01229, EC 2.4.2.8). Catalysed by hypoxanthine phosphoribosyltransferase: hpt (QLQ22_00435).
Xanthine <=> Xanthosine 5'-phosphate. Xanthosine 5'-phosphate + Diphosphate <=> Xanthine + 5-Phospho-alpha-D-ribose 1-diphosphate (R02142, EC 2.4.2.8). Catalysed by hypoxanthine phosphoribosyltransferase: hpt.
Xanthosine 5'-phosphate <=> Xanthosine. Xanthosine 5'-phosphate + H2O <=> Xanthosine + Orthophosphate (R02719, EC 3.1.3.5). Catalysed by 2',3'-cyclic-nucleotide 2'-phosphodiesterase / 3'-nucleotidase / 5'-nucleotidase: QLQ22_03235.
Xanthosine <=> Xanthine. Xanthosine + Orthophosphate <=> Xanthine + alpha-D-Ribose 1-phosphate (R02297, EC 2.4.2.1). Catalysed by purine-nucleoside phosphorylase: QLQ22_17065; purine-nucleoside phosphorylase: deoD.
Deoxyguanosine <=> dGMP. dGMP + H2O <=> Deoxyguanosine + Orthophosphate (R01968, EC 3.1.3.5). Catalysed by 2',3'-cyclic-nucleotide 2'-phosphodiesterase / 3'-nucleotidase / 5'-nucleotidase: QLQ22_03235.
Deoxyguanosine <=> Guanine. Deoxyguanosine + Orthophosphate <=> Guanine + 2-Deoxy-D-ribose 1-phosphate (R01969, EC 2.4.2.1). Catalysed by purine-nucleoside phosphorylase: QLQ22_17065; purine-nucleoside phosphorylase: deoD.
Tetrahydrofolate <=> 10-Formyltetrahydrofolate. 10-Formyltetrahydrofolate + H2O <=> Formate + Tetrahydrofolate (R00944, EC 3.5.1.10). Catalysed by formyltetrahydrofolate deformylase: purU (QLQ22_19950).
Tetrahydrofolate <=> 10-Formyltetrahydrofolate. L-Methionyl-tRNA + 10-Formyltetrahydrofolate <=> Tetrahydrofolate + N-Formylmethionyl-tRNA (R03940, EC 2.1.2.9). Catalysed by methionyl-tRNA formyltransferase: fmt (QLQ22_10775).
Tetrahydrofolate <=> 5,10-Methenyltetrahydrofolate. 5'-Phosphoribosylglycinamide + 5,10-Methenyltetrahydrofolate + H2O <=> 5'-Phosphoribosyl-N-formylglycinamide + Tetrahydrofolate (R04326, EC 2.1.2.2). Catalysed by phosphoribosylglycinamide formyltransferase 1: purN.
L-Methionine <=> 4-Methylthio-2-oxobutanoic acid. L-Methionine + H2O + Oxygen <=> 4-Methylthio-2-oxobutanoic acid + Ammonia + Hydrogen peroxide (R00648, EC 1.4.3.2). Catalysed by L-amino-acid oxidase: QLQ22_11480.
Adenosine <=> Adenine. Adenosine + Orthophosphate <=> Adenine + alpha-D-Ribose 1-phosphate (R01561, EC 2.4.2.1). Catalysed by purine-nucleoside phosphorylase: QLQ22_17065; purine-nucleoside phosphorylase: deoD.
dATP <=> dADP. dATP + Pyruvate <=> dADP + Phosphoenolpyruvate (R01138, EC 2.7.1.40). Catalysed by pyruvate kinase: pyk.
dADP <=> dAMP. ATP + dAMP <=> ADP + dADP (R01547, EC 2.7.4.3). Catalysed by adenylate kinase: QLQ22_00850.
dAMP <=> Deoxyadenosine. dAMP + H2O <=> Deoxyadenosine + Orthophosphate (R02088, EC 3.1.3.5). Catalysed by 2',3'-cyclic-nucleotide 2'-phosphodiesterase / 3'-nucleotidase / 5'-nucleotidase: QLQ22_03235.
Deoxyadenosine <=> Adenine. Deoxyadenosine + Orthophosphate <=> Adenine + 2-Deoxy-D-ribose 1-phosphate (R02557, EC 2.4.2.1). Catalysed by purine-nucleoside phosphorylase: QLQ22_17065; purine-nucleoside phosphorylase: deoD.
L-Methionine <=> Methanethiol. L-Methionine + H2O <=> Methanethiol + Ammonia + 2-Oxobutanoate (R00654, EC 4.4.1.11). Catalysed by methionine-gamma-lyase: megL (QLQ22_19420).
Cob(I)yrinate a,c diamide <=> Adenosyl cobyrinate a,c diamide. Cob(I)yrinate a,c diamide + ATP <=> Adenosyl cobyrinate a,c diamide + Triphosphate (R05220, EC 2.5.1.17). Catalysed by cob(I)alamin adenosyltransferase: cobO.
Hypoxanthine <=> Deoxyinosine. Deoxyinosine + Orthophosphate <=> Hypoxanthine + 2-Deoxy-D-ribose 1-phosphate (R02748, EC 2.4.2.1). Catalysed by purine-nucleoside phosphorylase: QLQ22_17065; purine-nucleoside phosphorylase: deoD.
IMP <=> Hypoxanthine. IMP + Diphosphate <=> Hypoxanthine + 5-Phospho-alpha-D-ribose 1-diphosphate (R01132, EC 2.4.2.8). Catalysed by hypoxanthine phosphoribosyltransferase: hpt.
IMP <=> GMP. IMP + Ammonia + NADP+ <=> GMP + NADPH + H+ (R01134, EC 1.7.1.7). Catalysed by GMP reductase: guaC (QLQ22_01070).
Dimethylallyl diphosphate <=> tRNA containing 6-isopentenyladenosine. Dimethylallyl diphosphate + tRNA adenine <=> Diphosphate + tRNA containing 6-isopentenyladenosine (R01122, EC 2.5.1.75). Catalysed by tRNA dimethylallyltransferase: miaA (QLQ22_11985).
3-Methyl-2-oxobutanoic acid <=> L-Valine. L-Valine + H2O + NAD+ <=> 3-Methyl-2-oxobutanoic acid + Ammonia + NADH + H+ (R01434, EC 1.4.1.9). Catalysed by leucine dehydrogenase: bcd (QLQ22_17400).
3-Methyl-2-oxobutanoic acid <=> [Dihydrolipoyllysine-residue (2-methylpropanoyl)transferase] S-(2-methylpropanoyl)dihydrolipoyllysine. 3-Methyl-2-oxobutanoic acid + Enzyme N6-(lipoyl)lysine <=> [Dihydrolipoyllysine-residue (2-methylpropanoyl)transferase] S-(2-methylpropanoyl)dihydrolipoyllysine + CO2 (R01701, EC 1.2.4.4). Catalysed by 2-oxoisovalerate dehydrogenase E1 component subunit alpha: QLQ22_17385.
2-Oxobutanoate <=> 2-(alpha-Hydroxypropyl)thiamine diphosphate. 2-Oxobutanoate + Thiamin diphosphate <=> 2-(alpha-Hydroxypropyl)thiamine diphosphate + CO2 (R10996, EC 1.2.4.4). Catalysed by 2-oxoisovalerate dehydrogenase E1 component subunit alpha: QLQ22_17385.
2-(alpha-Hydroxypropyl)thiamine diphosphate <=> Enzyme N6-(S-propyldihydrolipoyl)lysine. 2-(alpha-Hydroxypropyl)thiamine diphosphate + Enzyme N6-(lipoyl)lysine <=> Enzyme N6-(S-propyldihydrolipoyl)lysine + Thiamin diphosphate (R10997, EC 1.2.4.4). Catalysed by 2-oxoisovalerate dehydrogenase E1 component subunit alpha: QLQ22_17385.
(S)-3-Methyl-2-oxopentanoic acid <=> L-Isoleucine. L-Isoleucine + NAD+ + H2O <=> (S)-3-Methyl-2-oxopentanoic acid + Ammonia + NADH + H+ (R02196, EC 1.4.1.9). Catalysed by leucine dehydrogenase: bcd.
(S)-3-Methyl-2-oxopentanoic acid <=> [Dihydrolipoyllysine-residue (2-methylpropanoyl)transferase] S-(2-methylbutanoyl)dihydrolipoyllysine. (S)-3-Methyl-2-oxopentanoic acid + Enzyme N6-(lipoyl)lysine <=> [Dihydrolipoyllysine-residue (2-methylpropanoyl)transferase] S-(2-methylbutanoyl)dihydrolipoyllysine + CO2 (R04225, EC 1.2.4.4). Catalysed by 2-oxoisovalerate dehydrogenase E1 component subunit alpha: QLQ22_17385.
alpha-D-Glucose <=> D-Fructose (R00878, EC 5.3.1.5). Catalysed by xylose isomerase: xylA (QLQ22_21430).
D-Fructose 1-phosphate <=> D-Fructose 1,6-bisphosphate. ATP + D-Fructose 1-phosphate <=> ADP + D-Fructose 1,6-bisphosphate (R13203, EC 2.7.1.56). Catalysed by 1-phosphofructokinase: pfkB (QLQ22_20995).
D-Fructose <=> D-Fructose 1-phosphate. Protein N(pi)-phospho-L-histidine + D-Fructose <=> Protein histidine + D-Fructose 1-phosphate (R03232, EC 2.7.1.202). Catalysed by fructose PTS system EIIBC or EIIC component: QLQ22_03810, QLQ22_20990.
alpha-D-Glucose 6-phosphate <=> alpha-D-Glucose. Protein N(pi)-phospho-L-histidine + D-Glucose <=> Protein histidine + alpha-D-Glucose 6-phosphate (R02738, EC 2.7.1.199). Catalysed by sugar PTS system EIIA component: QLQ22_16360; maltose/glucose PTS system EIICB component: malX (QLQ22_20385); glucose PTS system EIICBA or EIICB component: ptsG (QLQ22_09430).
CMP <=> Cytidine. CMP + H2O <=> Cytidine + Orthophosphate (R00511, EC 3.1.3.5). Catalysed by 2',3'-cyclic-nucleotide 2'-phosphodiesterase / 3'-nucleotidase / 5'-nucleotidase: QLQ22_03235.
CMP <=> Cytidine. ATP + Cytidine <=> ADP + CMP (R00513, EC 2.7.1.48). Catalysed by uridine kinase: udk (QLQ22_18330).
CMP <=> Cytidine. UTP + Cytidine <=> UDP + CMP (R00516). Catalysed by uridine kinase: udk.
CMP <=> Cytidine. GTP + Cytidine <=> GDP + CMP (R00517, EC 2.7.1.48). Catalysed by uridine kinase: udk.
CMP <=> Cytidine. dATP + Cytidine <=> dADP + CMP (R01548). Catalysed by uridine kinase: udk.
CMP <=> Cytidine. dGTP + Cytidine <=> dGDP + CMP (R02091). Catalysed by uridine kinase: udk.
CMP <=> Cytidine. dCTP + Cytidine <=> dCDP + CMP (R02371). Catalysed by uridine kinase: udk.
CMP <=> Cytidine. dUTP + Cytidine <=> dUDP + CMP (R02372). Catalysed by uridine kinase: udk.
CDP <=> CMP. ATP + CMP <=> ADP + CDP (R00512, EC 2.7.4.25). Catalysed by CMP/dCMP kinase: cmk (QLQ22_16745).
dUDP <=> dUMP. ATP + dUMP <=> ADP + dUDP (R02098, EC 2.7.4.9). Catalysed by dTMP kinase: tmk.
L-Lysine <=> (3S)-3,6-Diaminohexanoate (R00461, EC 5.4.3.2). Catalysed by lysine 2,3-aminomutase: ablA (QLQ22_03115), ablA (QLQ22_14460).
D-Lysine <=> 6-Amino-2-oxohexanoate. D-Lysine + 2-Oxo acid <=> 6-Amino-2-oxohexanoate + D-Amino acid (R02851, EC 2.6.1.21). Catalysed by D-alanine transaminase: dat.
L-Serine <=> 5,10-Methylenetetrahydromethanopterin. L-Serine + 5,6,7,8-Tetrahydromethanopterin <=> 5,10-Methylenetetrahydromethanopterin + Glycine + H2O (R09099, EC 2.1.2.1). Catalysed by glycine hydroxymethyltransferase: glyA.
D-Glycerate <=> 2-Hydroxy-3-oxopropanoate. D-Glycerate + NAD+ <=> 2-Hydroxy-3-oxopropanoate + NADH + H+ (R01745, EC 1.1.1.60). Catalysed by 2-hydroxy-3-oxopropionate reductase: garR (QLQ22_08470).
D-Glycerate <=> 2-Hydroxy-3-oxopropanoate. D-Glycerate + NADP+ <=> 2-Hydroxy-3-oxopropanoate + NADPH + H+ (R01747, EC 1.1.1.60). Catalysed by 2-hydroxy-3-oxopropionate reductase: garR.
Uroporphyrinogen I <=> Coproporphyrinogen I. Uroporphyrinogen I <=> Coproporphyrinogen I + 4 CO2 (R04972, EC 4.1.1.37). Catalysed by uroporphyrinogen decarboxylase: hemE.
Heme <=> Heme O. Heme + H2O + trans,trans-Farnesyl diphosphate <=> Heme O + Diphosphate (R07411, EC 2.5.1.141). Catalysed by heme o synthase: cyoE (QLQ22_10285), cyoE (QLQ22_23070).
Hydroxyproline <=> L-1-Pyrroline-3-hydroxy-5-carboxylate. Hydroxyproline + NAD+ <=> L-1-Pyrroline-3-hydroxy-5-carboxylate + NADH + H+ (R03291, EC 1.5.1.2). Catalysed by pyrroline-5-carboxylate reductase: proC.
Hydroxyproline <=> L-1-Pyrroline-3-hydroxy-5-carboxylate. Hydroxyproline + NADP+ <=> L-1-Pyrroline-3-hydroxy-5-carboxylate + NADPH + H+ (R03293, EC 1.5.1.2). Catalysed by pyrroline-5-carboxylate reductase: proC.
alpha-D-Ribose 1-phosphate <=> D-Ribose 5-phosphate (R01057, EC 5.4.2.2, 5.4.2.7). Catalysed by phosphoglucomutase: QLQ22_04070; phosphopentomutase: QLQ22_19470.
UMP <=> Uridine. UMP + H2O <=> Uridine + Orthophosphate (R00963, EC 3.1.3.5). Catalysed by 2',3'-cyclic-nucleotide 2'-phosphodiesterase / 3'-nucleotidase / 5'-nucleotidase: QLQ22_03235.
UMP <=> Uracil. UMP + Diphosphate <=> Uracil + 5-Phospho-alpha-D-ribose 1-diphosphate (R00966, EC 2.4.2.9). Catalysed by uracil phosphoribosyltransferase: upp (QLQ22_23970); pyrimidine operon attenuation protein / uracil phosphoribosyltransferase: pyrR (QLQ22_10640).
UMP <=> Uridine. UTP + Uridine <=> UDP + UMP (R00967). Catalysed by uridine kinase: udk.
UMP <=> Uridine. GTP + Uridine <=> GDP + UMP (R00968, EC 2.7.1.48). Catalysed by uridine kinase: udk.
